guadinomine B biosynthesis in an organism or community that the file does not name
Subsystem of metaCycRxns (SysBioChalmers/RAVEN), a genome-scale metabolic model of an organism or community that the file does not name. It holds 13 reactions.

1. RXN-16909
   ATP + H2CO3 -> ADP + carboxyphosphate

2. RXN-16910
   NH3 + carboxyphosphate -> Carbamate + 2 H+ + Phosphate

3. ATP:carbamate phosphotransferase
   ATP + Carbamate <-> ADP + Carbamoylphosphate

4. RXN-16912
   Carbamoylphosphate + (2S,3S,7R)-2-amino-3-amino-7-hydroxy-8-(2-iminoimidazolidin-4-yl)octanoate -> (2S,3S,7R)-2,3-diamino-8-(1-carbamoyl-2-iminoimidazolidin-4-yl)-7-hydroxyoctanoate + Phosphate

5. RXN-16901
   L-alanyl-L-valine + (2S,3S,7R)-2,3-diamino-8-(1-carbamoyl-2-iminoimidazolidin-4-yl)-7-hydroxyoctanoate -> 6-dehydroguadinomine B + H+ + H2O

6. GdnI
   2-Oxoglutarate + 6-dehydroguadinomine B + O2 -> CO2 + guadinomine B + Succinate
   Evidence: PMID 23030602

7. L-Arginine:glycine amidinotransferase, EC 2.1.4.1
   L-Arginine + Glycine -> Glycocyamine + Ornithine

8. RXN-20452
   ATP + Glycocyamine + Polyketide-ACP-Proteins -> AMP + guanidinoacetyl-[polyketide synthase] + PPi

9. RXN-16900
   Aminomalonyl-PCP + L-Glutamate + guanidinoacetyl-[polyketide synthase] + 2 Malonyl-CoA + 8 NADPH + 10 H+ -> 2-Oxoglutarate + CO2 + 2 CoA + (2S,3S,7R)-2-amino-3-amino-7-hydroxy-8-(2-iminoimidazolidin-4-yl)octanoyl-[GdnH polyketide synthase] + 8 NADP + 5 H2O + ACP

10. RXN-16913
   (2S,3S,7R)-2-amino-3-amino-7-hydroxy-8-(2-iminoimidazolidin-4-yl)octanoyl-[GdnH polyketide synthase] + H2O -> (2S,3S,7R)-2-amino-3-amino-7-hydroxy-8-(2-iminoimidazolidin-4-yl)octanoate + ACP + H+

11. RXN-16906
   ATP + L-Serine + ACP -> AMP + PPi + Seryl-Seryl-Carrier-Proteins

12. RXN-16907
   NAD + Seryl-Seryl-Carrier-Proteins -> 2-aminomalonyl-semialdehyde-PCP + NADH + H+

13. RXN-16908
   2-aminomalonyl-semialdehyde-PCP + FAD + H2O -> Aminomalonyl-PCP + FADH2